One subsystem of iCHO1766 (KontoravdiLab/Bilevel-strain-design), a genome-scale metabolic model of an organism or community that the file does not name: 83 reactions and 19 genes.

- O2 + proton + NADH(2-) + Palmitoyl-CoA (n-C16:0CoA) => NAD(1-) + 2 H2O + Hexadecenoyl-CoA (n-C16:1CoA) in the cytosol. palmitoyl-CoA desaturase (n-C16:0CoA -> n-C16:1CoA), encoded by 100750890.
- proton + Malonyl-CoA + Hexadecenoyl-CoA (n-C16:1CoA) => Coenzyme A + CO2 + 3-oxo-cis-9-octadecenoyl-CoA in the cytosol. RE3241, no gene assigned.
- proton + NADPH(-4) + 3-oxo-cis-9-octadecenoyl-CoA <=> NADP(-3) + 3(S)-hydroxy-cis-9-octadecenoyl-CoA in the cytosol. RE3242, no gene assigned.
- 3(S)-hydroxy-cis-9-octadecenoyl-CoA <=> H2O + trans,cis-2,9-octadecadienoyl-CoA in the cytosol. RE3243, no gene assigned.
- proton + NADPH(-4) + trans,cis-2,9-octadecadienoyl-CoA <=> NADP(-3) + 9-octadecenoyl-CoA; cis-9-Octadecenoyl-CoA in the cytosol. RE3244, no gene assigned.
- proton + NADPH(-4) + trans,cis-2,15-tetracosadienoyl-CoA <=> NADP(-3) + nervonyl CoA; (Z)-Tetracos-15-enoyl CoA in the cytosol. RE3236, no gene assigned.
- proton + NADPH(-4) + trans-tetracos-2-enoyl-CoA <=> NADP(-3) + tetracosanoyl-CoA(4-) in the cytosol. RE0576, no gene assigned.
- H2O + tetracosanoyl-CoA(4-) => proton + Coenzyme A + Lignocerate; Tetracosanoic acid in the cytosol. RE0579, encoded by 100773723.
- proton + NADPH(-4) + 3-oxoicosanoyl-CoA(4-) <=> NADP(-3) + 3-hydroxyeicosanoyl-CoA (4-) in the cytosol. RE0566, no gene assigned.
- 3-hydroxyeicosanoyl-CoA (4-) <=> H2O + trans-eicos-2-enoyl-CoA in the cytosol. RE0567, no gene assigned.
- proton + NADPH(-4) + trans-eicos-2-enoyl-CoA <=> NADP(-3) + arachidyl coenzyme A in the cytosol. RE0568, no gene assigned.
- H2O + arachidyl coenzyme A => proton + Coenzyme A + arachidate in the cytosol. RE0577, encoded by 100773723.
- proton + Malonyl-CoA + arachidyl coenzyme A => Coenzyme A + CO2 + 3-oxodocosanoyl-CoA(4-) in the cytosol. RE0569, no gene assigned.
- proton + NADPH(-4) + 3-oxodocosanoyl-CoA(4-) <=> NADP(-3) + 3-hydroxydocosanoyl-CoA (4-) in the cytosol. RE0570 (EC 1.1.1.330), no gene assigned.
- 3-hydroxydocosanoyl-CoA (4-) <=> H2O + trans-docos-2-enoyl-CoA in the cytosol. RE0571 (EC 4.2.1.134), no gene assigned.
- proton + NADPH(-4) + 3-oxotetracosanoyl-CoA <=> NADP(-3) + 3-hydroxytetracosanoyl-CoA(4-) in the cytosol. RE0574 (EC 1.1.1.330), no gene assigned.
- 3-hydroxytetracosanoyl-CoA(4-) <=> H2O + trans-tetracos-2-enoyl-CoA in the cytosol. RE0575, no gene assigned.
- proton + NADPH(-4) + 3-oxooctadecanoyl-CoA(4-) <=> NADP(-3) + 3-hydroxyoctadecanoyl-CoA(4-) in the cytosol. RE0581 (EC 1.1.1.211, 1.1.1.330), no gene assigned.
- proton + NADPH(-4) + trans-2-octadecenoyl-CoA(4-) <=> NADP(-3) + Stearoyl-CoA (n-C18:0CoA) in the cytosol. RE0583, no gene assigned.
- proton + NADPH(-4) + 3-oxo-11-cis-eicosenoyl-CoA <=> NADP(-3) + 3(S)-hydroxy-11-cis-eicosenoyl-CoA in the cytosol. RE3227, no gene assigned.
- 3(S)-hydroxy-11-cis-eicosenoyl-CoA <=> H2O + trans,cis-2,11-eicosadienoyl-CoA in the cytosol. RE3228, no gene assigned.
- proton + NADPH(-4) + trans,cis-2,11-eicosadienoyl-CoA <=> NADP(-3) + 11-cis-eicosenoyl-CoA in the cytosol. RE3229, no gene assigned.
- proton + Malonyl-CoA + 11-cis-eicosenoyl-CoA => Coenzyme A + CO2 + 3-oxo-13cis-docosenoyl-CoA in the cytosol. RE3225, no gene assigned.
- proton + NADPH(-4) + 3-oxo-13cis-docosenoyl-CoA <=> NADP(-3) + 3(S)-hydroxy-13cis-docosenoyl-CoA in the cytosol. RE3230, no gene assigned.
- 3(S)-hydroxy-13cis-docosenoyl-CoA <=> H2O + trans,cis-2,13-docosadienoyl-CoA in the cytosol. RE3231, no gene assigned.
- proton + NADPH(-4) + trans,cis-2,13-docosadienoyl-CoA <=> NADP(-3) + cis-13-docosenoyl-CoA in the cytosol. RE3232, no gene assigned.
- H2O + cis-13-docosenoyl-CoA <=> proton + Coenzyme A + 13Z)-13-docosenoic acid in the cytosol. RE3239, no gene assigned.
- proton + Malonyl-CoA + cis-13-docosenoyl-CoA => Coenzyme A + CO2 + 3-oxo-cis-15-tetracosaenoyl-CoA in the cytosol. RE3226, no gene assigned.
- proton + NADPH(-4) + 3-oxo-cis-15-tetracosaenoyl-CoA <=> NADP(-3) + 3(S)-hydroxy-cis-15-tetracosaenoyl-CoA in the cytosol. RE3234, no gene assigned.
- 3(S)-hydroxy-cis-15-tetracosaenoyl-CoA <=> H2O + trans,cis-2,15-tetracosadienoyl-CoA in the cytosol. RE3235, no gene assigned.
- H2O + 11-cis-eicosenoyl-CoA <=> proton + Coenzyme A + 11-cis-eicosenoate in the cytosol. RE3238, no gene assigned.
- O2 + proton + NADH(2-) + Stearoyl-CoA (n-C18:0CoA) => NAD(1-) + 2 H2O + 9-octadecenoyl-CoA; cis-9-Octadecenoyl-CoA in the cytosol. stearoyl-CoA desaturase (n-C18:0CoA -> n-C18:1CoA), encoded by 100750890.
- proton + Malonyl-CoA + 9-octadecenoyl-CoA; cis-9-Octadecenoyl-CoA => Coenzyme A + CO2 + 3-oxo-11-cis-eicosenoyl-CoA in the cytosol. RE3224, no gene assigned.
- H2O + 9-octadecenoyl-CoA; cis-9-Octadecenoyl-CoA => proton + Coenzyme A + octadecenoate (n-C18:1); cis-9-Octadecenoate in the cytosol. RE3245, no gene assigned.
- O2 + proton + NADH(2-) + Stearoyl-CoA (n-C18:0CoA) => NAD(1-) + 2 H2O + 11-octadecenoylcoa in the cytosol. stearoyl-CoA desaturase (n-C18:0CoA -> n-C18:1CoA), encoded by 100750890.
- O2 + proton + NADH(2-) + Stearoyl-CoA (n-C18:0CoA) => NAD(1-) + 2 H2O + trans-2-octadecenoyl-CoA(4-) in the cytosol. stearoyl-CoA desaturase (n-C18:0CoA -> n-C18:1CoA), encoded by 100750890.
- H2O + Stearoyl-CoA (n-C18:0CoA) => proton + Coenzyme A + octadecanoate (n-C18:0) in the cytosol. RE0344, encoded by 100773723.
- proton + Malonyl-CoA + Stearoyl-CoA (n-C18:0CoA) => Coenzyme A + CO2 + 3-oxoicosanoyl-CoA(4-) in the cytosol. RE0565 (EC 2.3.1.199), no gene assigned.
- H2O + nervonyl CoA; (Z)-Tetracos-15-enoyl CoA => proton + Coenzyme A + Nervonate; cis-15-Tetracosenoate in the cytosol. RE3237, no gene assigned.
- O2 + proton + NADH(2-) + Alpha-Linolenoyl-CoA; (9Z,12Z,15Z)-9,12,15-Octadecatrienoyl CoA => NAD(1-) + 2 H2O + stearidonoyl-CoA in the cytosol. fatty acyl-CoA desaturase (n-C18:2CoA -> n-C18:3CoA), encoded by 100757464.
- 3 proton + 2 NADPH(-4) + Malonyl-CoA + stearidonoyl-CoA => 2 NADP(-3) + H2O + Coenzyme A + CO2 + Eicosatetranoyl-coA; (8Z,11Z,14Z,17Z)-eicosatetraenoyl-CoA in the cytosol. fatty-acyl-CoA elongation (n-C20:4CoA), encoded by (100753555) and (100772448 or 100765668 or 100752449 or 100774830) and (100751291) and (100761652).
- O2 + proton + NADH(2-) + Eicosatetranoyl-coA; (8Z,11Z,14Z,17Z)-eicosatetraenoyl-CoA => NAD(1-) + 2 H2O + Timnodonyl-CoA; cis-eicosa-5,8,11,14,17-pentaenoyl CoA in the cytosol. fatty acyl-CoA desaturase (n-C20:4CoA -> n-C20:5CoA), encoded by 100773095.
- 3 proton + 2 NADPH(-4) + Malonyl-CoA + Timnodonyl-CoA; cis-eicosa-5,8,11,14,17-pentaenoyl CoA => 2 NADP(-3) + H2O + Coenzyme A + CO2 + clupanodonyl CoA; all-cis-7,10,13,16,19-docosapentaenoyl-CoA in the cytosol. fatty-acyl-CoA elongation (n-C20:5CoA), encoded by (100767465 or 100764278 or 100774858 or 100753555) and (100772448 or 100765668 or 100752449 or 100774830) and (100751291) and (100761652).
- O2 + proton + NADH(2-) + linoleic coenzyme A; 9-cis,12-cis-Linoleic CoA => NAD(1-) + 2 H2O + Gamma-linolenoyl-CoA(4-); (6Z,9Z,12Z)-Octadecatrienoyl CoA in the cytosol. fatty acyl-CoA desaturase (n-C18:2CoA -> n-C18:3CoA), encoded by 100757464.
- 3 proton + 2 NADPH(-4) + Malonyl-CoA + Gamma-linolenoyl-CoA(4-); (6Z,9Z,12Z)-Octadecatrienoyl CoA => 2 NADP(-3) + H2O + Coenzyme A + CO2 + dihomo-gamma-linolenyl coenzyme A in the cytosol. fatty-acyl-CoA elongation (n-C18:3CoA), encoded by (100767465 or 100774317 or 100753555) and (100772448 or 100765668 or 100752449 or 100774830) and (100751291) and (100761652).
- O2 + proton + NADH(2-) + dihomo-gamma-linolenyl coenzyme A => NAD(1-) + 2 H2O + Arachidonoyl-CoA(4-); all-cis-5,8,11,14-eicosatetraenoyl-CoA in the cytosol. fatty acyl-CoA desaturase (n-C20:3CoA -> n-C20:4CoA), encoded by 100773095.
- 3 proton + 2 NADPH(-4) + Malonyl-CoA + Arachidonoyl-CoA(4-); all-cis-5,8,11,14-eicosatetraenoyl-CoA => 2 NADP(-3) + H2O + Coenzyme A + CO2 + adrenyl CoA; 7Z,10Z,13Z,16Z-docosatetraenoyl CoA in the cytosol. fatty-acyl-CoA elongation (n-C20:4CoA), encoded by (100767465 or 100764278 or 100774858 or 100753555) and (100772448 or 100765668 or 100752449 or 100774830) and (100751291) and (100761652).
- O2 + proton + NADH(2-) + tetracosapentaenoyl coenzyme A, n-3 => NAD(1-) + 2 H2O + Tetracosahexaenoyl-CoA; tetracosa-6,9,12,15,18,21-all-cis-hexaenoyl-CoA in the cytosol. fatty acyl-CoA desaturase (n-C24:5CoA -> n-C24:6CoA), encoded by 100757464.
- H2O + Stearoyl-CoA (n-C18:0CoA) <=> proton + Coenzyme A + octadecanoate (n-C18:0) in the mitochondrion. RE0344 (EC 3.1.2.2), encoded by (100772859) or (100755154).
- H2O + Stearoyl-CoA (n-C18:0CoA) <=> proton + Coenzyme A + octadecanoate (n-C18:0) in the peroxisome. RE0344, encoded by (100761464) or (100773433).
- H2O + arachidyl coenzyme A <=> proton + Coenzyme A + arachidate in the mitochondrion. RE0577, encoded by (100772859) or (100755154).
- H2O + arachidyl coenzyme A <=> proton + Coenzyme A + arachidate in the peroxisome. RE0577, encoded by (100761464) or (100773433).
- H2O + docosanoyl-CoA => proton + Coenzyme A + Behenate, Docosanoate in the cytosol. RE0578, encoded by 100773723.
- H2O + docosanoyl-CoA <=> proton + Coenzyme A + Behenate, Docosanoate in the mitochondrion. RE0578, encoded by (100772859) or (100755154).
- H2O + docosanoyl-CoA <=> proton + Coenzyme A + Behenate, Docosanoate in the peroxisome. RE0578, encoded by (100761464) or (100773433).
- H2O + tetracosanoyl-CoA(4-) <=> proton + Coenzyme A + Lignocerate; Tetracosanoic acid in the mitochondrion. RE0579, encoded by (100772859) or (100755154).
- H2O + tetracosanoyl-CoA(4-) <=> proton + Coenzyme A + Lignocerate; Tetracosanoic acid in the peroxisome. RE0579, encoded by (100761464) or (100773433).
- proton + Malonyl-CoA + Hexadecenoyl-CoA (n-C16:1CoA) => Coenzyme A + CO2 + 3-oxo-cis-9-octadecenoyl-CoA in the endoplasmic reticulum. RE3241, no gene assigned.
- proton + NADPH(-4) + 3-oxo-cis-9-octadecenoyl-CoA <=> NADP(-3) + 3(S)-hydroxy-cis-9-octadecenoyl-CoA in the endoplasmic reticulum. RE3242, no gene assigned.
- 3(S)-hydroxy-cis-9-octadecenoyl-CoA <=> H2O + trans,cis-2,9-octadecadienoyl-CoA in the endoplasmic reticulum. RE3243, no gene assigned.
- proton + NADPH(-4) + trans,cis-2,9-octadecadienoyl-CoA <=> NADP(-3) + 9-octadecenoyl-CoA; cis-9-Octadecenoyl-CoA in the endoplasmic reticulum. RE3244, no gene assigned.
- proton + NADPH(-4) + 3-oxooctadecanoyl-CoA(4-) <=> NADP(-3) + 3-hydroxyoctadecanoyl-CoA(4-) in the endoplasmic reticulum. RE0581 (EC 1.1.1.211, 1.1.1.330), no gene assigned.
- proton + NADPH(-4) + trans,cis-2,15-tetracosadienoyl-CoA <=> NADP(-3) + nervonyl CoA; (Z)-Tetracos-15-enoyl CoA in the endoplasmic reticulum. RE3236, no gene assigned.
- proton + NADPH(-4) + 3-oxo-11-cis-eicosenoyl-CoA <=> NADP(-3) + 3(S)-hydroxy-11-cis-eicosenoyl-CoA in the endoplasmic reticulum. RE3227, no gene assigned.
- 3(S)-hydroxy-11-cis-eicosenoyl-CoA <=> H2O + trans,cis-2,11-eicosadienoyl-CoA in the endoplasmic reticulum. RE3228, no gene assigned.
- proton + NADPH(-4) + trans,cis-2,11-eicosadienoyl-CoA <=> NADP(-3) + 11-cis-eicosenoyl-CoA in the endoplasmic reticulum. RE3229, no gene assigned.
- proton + Malonyl-CoA + 11-cis-eicosenoyl-CoA => Coenzyme A + CO2 + 3-oxo-13cis-docosenoyl-CoA in the endoplasmic reticulum. RE3225, encoded by 100767465.
- proton + NADPH(-4) + 3-oxo-13cis-docosenoyl-CoA <=> NADP(-3) + 3(S)-hydroxy-13cis-docosenoyl-CoA in the endoplasmic reticulum. RE3230, no gene assigned.
- 3(S)-hydroxy-13cis-docosenoyl-CoA <=> H2O + trans,cis-2,13-docosadienoyl-CoA in the endoplasmic reticulum. RE3231, no gene assigned.
- proton + NADPH(-4) + trans,cis-2,13-docosadienoyl-CoA <=> NADP(-3) + cis-13-docosenoyl-CoA in the endoplasmic reticulum. RE3232, no gene assigned.
- proton + Malonyl-CoA + cis-13-docosenoyl-CoA => Coenzyme A + CO2 + 3-oxo-cis-15-tetracosaenoyl-CoA in the endoplasmic reticulum. RE3226, encoded by 100767465.
- proton + NADPH(-4) + 3-oxo-cis-15-tetracosaenoyl-CoA <=> NADP(-3) + 3(S)-hydroxy-cis-15-tetracosaenoyl-CoA in the endoplasmic reticulum. RE3234, no gene assigned.
- 3(S)-hydroxy-cis-15-tetracosaenoyl-CoA <=> H2O + trans,cis-2,15-tetracosadienoyl-CoA in the endoplasmic reticulum. RE3235, no gene assigned.
- proton + Malonyl-CoA + 9-octadecenoyl-CoA; cis-9-Octadecenoyl-CoA => Coenzyme A + CO2 + 3-oxo-11-cis-eicosenoyl-CoA in the endoplasmic reticulum. RE3224, encoded by 100767465.
- proton + NADPH(-4) + trans-docos-2-enoyl-CoA <=> NADP(-3) + docosanoyl-CoA in the nucleus. RE0572 (EC 1.3.1.93), no gene assigned.
- proton + docosanoyl-CoA + Malonyl-CoA => Coenzyme A + 3-oxotetracosanoyl-CoA + CO2 in the nucleus. RE0573 (EC 2.3.1.199), no gene assigned.
- proton + NADPH(-4) + trans-2-octadecenoyl-CoA(4-) <=> NADP(-3) + Stearoyl-CoA (n-C18:0CoA) in the nucleus. RE0583 (EC 1.3.1, 1.3.1.38, 1.3.1.93), no gene assigned.
- proton + O2 + NADH(2-) + adrenyl CoA; 7Z,10Z,13Z,16Z-docosatetraenoyl CoA => 2 H2O + NAD(1-) + docosa-4,7,10,13,16-pentaenoyl coenzyme A in the peroxisome. fatty acyl-CoA desaturase (n-C22:4CoA -> n-C22:5CoA), no gene assigned.
- proton + O2 + NADH(2-) + clupanodonyl CoA; all-cis-7,10,13,16,19-docosapentaenoyl-CoA => 2 H2O + NAD(1-) + cervonyl CoA; (4Z,7Z,10Z,13Z,16Z,19Z)-docosa-4,7,10,13,16,19-hexaenoyl CoA in the peroxisome. fatty acyl-CoA desaturase (n-C22:5CoA -> n-C22:6CoA), no gene assigned.
- proton + arachidyl coenzyme A + Malonyl-CoA => CO2 + 3-oxodocosanoyl-CoA(4-) + Coenzyme A in the extracellular space. RE0569, no gene assigned.
- proton + Malonyl-CoA + Palmitoyl-CoA (n-C16:0CoA) => Coenzyme A + 3-oxooctadecanoyl-CoA(4-) + CO2 in the lysosome. RE0580 (EC 2.3.1.199), no gene assigned.
- proton + Malonyl-CoA + Palmitoyl-CoA (n-C16:0CoA) => Coenzyme A + CO2 + 3-oxooctadecanoyl-CoA(4-) in the endoplasmic reticulum. RE0580 (EC 2.3.1.199), no gene assigned.
- 3-hydroxyoctadecanoyl-CoA(4-) <=> H2O + trans-2-octadecenoyl-CoA(4-) in the nucleus. RE0582 (EC 4.2.1.134), no gene assigned.

Genes: 100750890, 100757464, 100773095, 100767465, 100774317, 100753555, 100772448, 100765668, 100752449, 100774830, 100751291, 100761652, 100764278, 100774858, 100773723, 100772859, 100755154, 100761464, 100773433

Subsystem: FATTY ACID SYNTHESIS